Reactions with no subsystem in Homo sapiens (part 73 of 94)
Subsystem of ecHuman-GEM-isozyme (HanhanXioyoge/ECOMAP), a genome-scale metabolic model of Homo sapiens. It holds 22044 reactions and 1890 genes.

17004. MAR07017_EXP_9, EC 1.14.14.1
   aflatoxin B1 + H+ + NADPH + O2 -> aflatoxin Q1 + H2O + NADP+  (cytosol)
   Genes: CYP3A7

17005. MAR07018, EC 1.14.14.1
   aflatoxin B1 + H+ + NADPH + O2 -> aflatoxin M1 + H2O + NADP+  (cytosol)
   Genes: CYP1A2

17006. MAR07019_EXP_1, EC 1.14.14.1
   aflatoxin M1 + H+ + NADPH + O2 -> aflatoxin M1-8,9-epoxide + H2O + NADP+  (cytosol)
   Genes: CYP3A43

17007. (reversible), EC 1.14.14.1
   aflatoxin M1-8,9-epoxide + H2O + NADP+ -> aflatoxin M1 + H+ + NADPH + O2  (cytosol)
   Genes: CYP3A43

17008. MAR07019_EXP_10, EC 1.14.14.1
   aflatoxin M1 + H+ + NADPH + O2 -> aflatoxin M1-8,9-epoxide + H2O + NADP+  (cytosol)
   Genes: CYP2C19

17009. (reversible), EC 1.14.14.1
   aflatoxin M1-8,9-epoxide + H2O + NADP+ -> aflatoxin M1 + H+ + NADPH + O2  (cytosol)
   Genes: CYP2C19

17010. MAR07019_EXP_2, EC 1.14.14.1
   aflatoxin M1 + H+ + NADPH + O2 -> aflatoxin M1-8,9-epoxide + H2O + NADP+  (cytosol)
   Genes: CYP3A5

17011. (reversible), EC 1.14.14.1
   aflatoxin M1-8,9-epoxide + H2O + NADP+ -> aflatoxin M1 + H+ + NADPH + O2  (cytosol)
   Genes: CYP3A5

17012. MAR07019_EXP_3, EC 1.14.14.1
   aflatoxin M1 + H+ + NADPH + O2 -> aflatoxin M1-8,9-epoxide + H2O + NADP+  (cytosol)
   Genes: CYP2C18

17013. (reversible), EC 1.14.14.1
   aflatoxin M1-8,9-epoxide + H2O + NADP+ -> aflatoxin M1 + H+ + NADPH + O2  (cytosol)
   Genes: CYP2C18

17014. MAR07019_EXP_4, EC 1.14.14.1
   aflatoxin M1 + H+ + NADPH + O2 -> aflatoxin M1-8,9-epoxide + H2O + NADP+  (cytosol)
   Genes: CYP1B1

17015. (reversible), EC 1.14.14.1
   aflatoxin M1-8,9-epoxide + H2O + NADP+ -> aflatoxin M1 + H+ + NADPH + O2  (cytosol)
   Genes: CYP1B1

17016. MAR07019_EXP_5, EC 1.14.14.1
   aflatoxin M1 + H+ + NADPH + O2 -> aflatoxin M1-8,9-epoxide + H2O + NADP+  (cytosol)
   Genes: CYP2C9

17017. (reversible), EC 1.14.14.1
   aflatoxin M1-8,9-epoxide + H2O + NADP+ -> aflatoxin M1 + H+ + NADPH + O2  (cytosol)
   Genes: CYP2C9

17018. MAR07019_EXP_6, EC 1.14.14.1
   aflatoxin M1 + H+ + NADPH + O2 -> aflatoxin M1-8,9-epoxide + H2O + NADP+  (cytosol)
   Genes: CYP2C8

17019. (reversible), EC 1.14.14.1
   aflatoxin M1-8,9-epoxide + H2O + NADP+ -> aflatoxin M1 + H+ + NADPH + O2  (cytosol)
   Genes: CYP2C8

17020. MAR07019_EXP_7, EC 1.14.14.1
   aflatoxin M1 + H+ + NADPH + O2 -> aflatoxin M1-8,9-epoxide + H2O + NADP+  (cytosol)
   Genes: CYP1A1

17021. (reversible), EC 1.14.14.1
   aflatoxin M1-8,9-epoxide + H2O + NADP+ -> aflatoxin M1 + H+ + NADPH + O2  (cytosol)
   Genes: CYP1A1

17022. MAR07019_EXP_8, EC 1.14.14.1
   aflatoxin M1 + H+ + NADPH + O2 -> aflatoxin M1-8,9-epoxide + H2O + NADP+  (cytosol)
   Genes: CYP3A4

17023. (reversible), EC 1.14.14.1
   aflatoxin M1-8,9-epoxide + H2O + NADP+ -> aflatoxin M1 + H+ + NADPH + O2  (cytosol)
   Genes: CYP3A4

17024. MAR07019_EXP_9, EC 1.14.14.1
   aflatoxin M1 + H+ + NADPH + O2 -> aflatoxin M1-8,9-epoxide + H2O + NADP+  (cytosol)
   Genes: CYP3A7

17025. (reversible), EC 1.14.14.1
   aflatoxin M1-8,9-epoxide + H2O + NADP+ -> aflatoxin M1 + H+ + NADPH + O2  (cytosol)
   Genes: CYP3A7

17026. MAR07020, EC 1.14.14.1
   aflatoxin B1 + H+ + NADPH + O2 -> aflatoxin B1-endo-8,9-epoxide + H2O + NADP+  (cytosol)
   Genes: CYP1A2

17027. MAR07021_EXP_1, EC 1.14.14.1
   aflatoxin B1 + H+ + NADPH + O2 -> aflatoxin B1-exo-8,9-epoxide + H2O + NADP+  (cytosol)
   Genes: CYP3A43

17028. epoxide hydrolase, EC 3.3.2.9
   aflatoxin B1-exo-8,9-epoxide + H2O -> aflatoxin B1 diol  (cytosol)
   Genes: EPHX1

17029. MAR07024
   aflatoxin B1 diol -> aflatoxin B1 dialdehyde + H+  (cytosol)

17030. MAR07025_EXP_1, EC 1.1.1.11
   aflatoxin B1 dialdehyde + 2 H+ -> 1,2,3,4-tetrahydro-alpha,7-dihydroxy-beta-(hydroxymethyl)-9-methoxy-3,4-dioxocyclopenta[c][1]benzopyran-6-propanal  (cytosol)
   Genes: AKR7A2

17031. MAR07026_EXP_1, EC 1.1.1.11
   1,2,3,4-tetrahydro-alpha,7-dihydroxy-beta-(hydroxymethyl)-9-methoxy-3,4-dioxocyclopenta[c][1]benzopyran-6-propanal + 3 H+ -> 6-[2,3-dihydroxy-1-(hydroxymethyl)propyl]-1,2-dihydro-7-hydroxy-9-methoxy-cyclopenta[c][1]benzopyran-3,4-dione  (cytosol)
   Genes: AKR7A2

17032. MAR07026_EXP_2, EC 1.1.1.11
   1,2,3,4-tetrahydro-alpha,7-dihydroxy-beta-(hydroxymethyl)-9-methoxy-3,4-dioxocyclopenta[c][1]benzopyran-6-propanal + 3 H+ -> 6-[2,3-dihydroxy-1-(hydroxymethyl)propyl]-1,2-dihydro-7-hydroxy-9-methoxy-cyclopenta[c][1]benzopyran-3,4-dione  (cytosol)
   Genes: AKR7A3

17033. MAR07025_EXP_2, EC 1.1.1.11
   aflatoxin B1 dialdehyde + 2 H+ -> 1,2,3,4-tetrahydro-alpha,7-dihydroxy-beta-(hydroxymethyl)-9-methoxy-3,4-dioxocyclopenta[c][1]benzopyran-6-propanal  (cytosol)
   Genes: AKR7A3

17034. MAR07027_EXP_1, EC 1.1.1.11
   aflatoxin B1 dialdehyde + 2 H+ -> alpha-(1,2-dihydroxyethyl)-1,2,3,4-tetrahydro-7-hydroxy-9-methoxy-3,4-dioxocyclopenta[c][1]benzopyran-6-acetaldehyde  (cytosol)
   Genes: AKR7A2

17035. MAR07028_EXP_1, EC 1.1.1.11
   alpha-(1,2-dihydroxyethyl)-1,2,3,4-tetrahydro-7-hydroxy-9-methoxy-3,4-dioxocyclopenta[c][1]benzopyran-6-acetaldehyde + 3 H+ -> 6-[2,3-dihydroxy-1-(hydroxymethyl)propyl]-1,2-dihydro-7-hydroxy-9-methoxy-cyclopenta[c][1]benzopyran-3,4-dione  (cytosol)
   Genes: AKR7A2

17036. MAR07028_EXP_2, EC 1.1.1.11
   alpha-(1,2-dihydroxyethyl)-1,2,3,4-tetrahydro-7-hydroxy-9-methoxy-3,4-dioxocyclopenta[c][1]benzopyran-6-acetaldehyde + 3 H+ -> 6-[2,3-dihydroxy-1-(hydroxymethyl)propyl]-1,2-dihydro-7-hydroxy-9-methoxy-cyclopenta[c][1]benzopyran-3,4-dione  (cytosol)
   Genes: AKR7A3

17037. MAR07027_EXP_2, EC 1.1.1.11
   aflatoxin B1 dialdehyde + 2 H+ -> alpha-(1,2-dihydroxyethyl)-1,2,3,4-tetrahydro-7-hydroxy-9-methoxy-3,4-dioxocyclopenta[c][1]benzopyran-6-acetaldehyde  (cytosol)
   Genes: AKR7A3

17038. MAR07021_EXP_10, EC 1.14.14.1
   aflatoxin B1 + H+ + NADPH + O2 -> aflatoxin B1-exo-8,9-epoxide + H2O + NADP+  (cytosol)
   Genes: CYP2C19

17039. MAR07021_EXP_2, EC 1.14.14.1
   aflatoxin B1 + H+ + NADPH + O2 -> aflatoxin B1-exo-8,9-epoxide + H2O + NADP+  (cytosol)
   Genes: CYP3A5

17040. MAR07021_EXP_3, EC 1.14.14.1
   aflatoxin B1 + H+ + NADPH + O2 -> aflatoxin B1-exo-8,9-epoxide + H2O + NADP+  (cytosol)
   Genes: CYP2C18

17041. MAR07021_EXP_4, EC 1.14.14.1
   aflatoxin B1 + H+ + NADPH + O2 -> aflatoxin B1-exo-8,9-epoxide + H2O + NADP+  (cytosol)
   Genes: CYP1B1

17042. MAR07021_EXP_5, EC 1.14.14.1
   aflatoxin B1 + H+ + NADPH + O2 -> aflatoxin B1-exo-8,9-epoxide + H2O + NADP+  (cytosol)
   Genes: CYP2C9

17043. MAR07021_EXP_6, EC 1.14.14.1
   aflatoxin B1 + H+ + NADPH + O2 -> aflatoxin B1-exo-8,9-epoxide + H2O + NADP+  (cytosol)
   Genes: CYP2C8

17044. MAR07021_EXP_7, EC 1.14.14.1
   aflatoxin B1 + H+ + NADPH + O2 -> aflatoxin B1-exo-8,9-epoxide + H2O + NADP+  (cytosol)
   Genes: CYP1A1

17045. MAR07021_EXP_8, EC 1.14.14.1
   aflatoxin B1 + H+ + NADPH + O2 -> aflatoxin B1-exo-8,9-epoxide + H2O + NADP+  (cytosol)
   Genes: CYP3A4

17046. MAR07021_EXP_9, EC 1.14.14.1
   aflatoxin B1 + H+ + NADPH + O2 -> aflatoxin B1-exo-8,9-epoxide + H2O + NADP+  (cytosol)
   Genes: CYP3A7

17047. trichloroethene, NADPH:oxygen oxidoreductase (RH-hydroxylating or -epoxidizing), EC 1.14.14.1
   H+ + NADPH + O2 + trichloroethene -> H2O + NADP+ + TAG epoxide  (cytosol)
   Genes: CYP3A43

17048. MAR07031
   TAG epoxide -> dichloroacetyl chloride  (cytosol)

17049. MAR07032
   dichloroacetyl chloride + 2 NADPH + O2 -> chloride + dichloroacetate + H2O + 2 NADP+  (cytosol)

17050. trichloroethene, NADPH:oxygen oxidoreductase (RH-hydroxylating or -epoxidizing), EC 1.14.14.1
   H+ + NADPH + O2 + trichloroethene -> H2O + NADP+ + TAG epoxide  (cytosol)
   Genes: CYP2C19

17051. trichloroethene, NADPH:oxygen oxidoreductase (RH-hydroxylating or -epoxidizing), EC 1.14.14.1
   H+ + NADPH + O2 + trichloroethene -> H2O + NADP+ + TAG epoxide  (cytosol)
   Genes: CYP3A5

17052. trichloroethene, NADPH:oxygen oxidoreductase (RH-hydroxylating or -epoxidizing), EC 1.14.14.1
   H+ + NADPH + O2 + trichloroethene -> H2O + NADP+ + TAG epoxide  (cytosol)
   Genes: CYP2C18

17053. trichloroethene, NADPH:oxygen oxidoreductase (RH-hydroxylating or -epoxidizing), EC 1.14.14.1
   H+ + NADPH + O2 + trichloroethene -> H2O + NADP+ + TAG epoxide  (cytosol)
   Genes: CYP1B1

17054. trichloroethene, NADPH:oxygen oxidoreductase (RH-hydroxylating or -epoxidizing), EC 1.14.14.1
   H+ + NADPH + O2 + trichloroethene -> H2O + NADP+ + TAG epoxide  (cytosol)
   Genes: CYP2C9

17055. trichloroethene, NADPH:oxygen oxidoreductase (RH-hydroxylating or -epoxidizing), EC 1.14.14.1
   H+ + NADPH + O2 + trichloroethene -> H2O + NADP+ + TAG epoxide  (cytosol)
   Genes: CYP2C8

17056. trichloroethene, NADPH:oxygen oxidoreductase (RH-hydroxylating or -epoxidizing), EC 1.14.14.1
   H+ + NADPH + O2 + trichloroethene -> H2O + NADP+ + TAG epoxide  (cytosol)
   Genes: CYP1A1

17057. trichloroethene, NADPH:oxygen oxidoreductase (RH-hydroxylating or -epoxidizing), EC 1.14.14.1
   H+ + NADPH + O2 + trichloroethene -> H2O + NADP+ + TAG epoxide  (cytosol)
   Genes: CYP3A4

17058. trichloroethene, NADPH:oxygen oxidoreductase (RH-hydroxylating or -epoxidizing), EC 1.14.14.1
   H+ + NADPH + O2 + trichloroethene -> H2O + NADP+ + TAG epoxide  (cytosol)
   Genes: CYP3A7

17059. trichloroethene, NADPH:oxygen oxidoreductase (RH-hydroxylating or -epoxidizing), EC 1.14.14.1
   H+ + NADPH + O2 + trichloroethene -> chloral + H2O + NADP+  (cytosol)
   Genes: CYP3A43

17060. MAR07034
   chloral + H2O -> chloral hydrate  (cytosol)

17061. Chloral:NAD(P)+ oxidoreductase, EC 1.2.1.5
   chloral hydrate + NAD+ -> 2 H+ + NADH + trichloroacetate  (cytosol)
   Genes: ALDH3B1

17062. MAR07037
   NADPH + trichloroacetate -> chloride + dichloroacetate + NADP+  (cytosol)

17063. Chloral:NAD(P)+ oxidoreductase, EC 1.2.1.5
   chloral hydrate + NAD+ -> 2 H+ + NADH + trichloroacetate  (cytosol)
   Genes: ALDH3A1

17064. Chloral:NAD(P)+ oxidoreductase, EC 1.2.1.5
   chloral hydrate + NAD+ -> 2 H+ + NADH + trichloroacetate  (cytosol)
   Genes: ALDH3B2

17065. Chloral:NAD(P)+ oxidoreductase, EC 1.2.1.5
   chloral hydrate + NAD+ -> 2 H+ + NADH + trichloroacetate  (cytosol)
   Genes: ALDH1A3

17066. trichloroethanol:NAD+ oxidoreductase, EC 1.1.1.1
   chloral hydrate + H+ + NADH -> H2O + NAD+ + trichloroethanol  (cytosol)
   Genes: ADHFE1

17067. trichloroethanol, NADPH:oxygen oxidoreductase (RH-hydroxylating or -epoxidizing), EC 1.14.14.1
   H+ + 2 NADPH + 2 O2 + trichloroethanol -> 3 H2O + 2 NADP+ + trichloroacetate  (cytosol)
   Genes: CYP3A43

17068. trichloroethanol, NADPH:oxygen oxidoreductase (RH-hydroxylating or -epoxidizing), EC 1.14.14.1
   H+ + 2 NADPH + 2 O2 + trichloroethanol -> 3 H2O + 2 NADP+ + trichloroacetate  (cytosol)
   Genes: CYP2C19

17069. trichloroethanol, NADPH:oxygen oxidoreductase (RH-hydroxylating or -epoxidizing), EC 1.14.14.1
   H+ + 2 NADPH + 2 O2 + trichloroethanol -> 3 H2O + 2 NADP+ + trichloroacetate  (cytosol)
   Genes: CYP3A5

17070. trichloroethanol, NADPH:oxygen oxidoreductase (RH-hydroxylating or -epoxidizing), EC 1.14.14.1
   H+ + 2 NADPH + 2 O2 + trichloroethanol -> 3 H2O + 2 NADP+ + trichloroacetate  (cytosol)
   Genes: CYP2C18

17071. trichloroethanol, NADPH:oxygen oxidoreductase (RH-hydroxylating or -epoxidizing), EC 1.14.14.1
   H+ + 2 NADPH + 2 O2 + trichloroethanol -> 3 H2O + 2 NADP+ + trichloroacetate  (cytosol)
   Genes: CYP1B1

17072. trichloroethanol, NADPH:oxygen oxidoreductase (RH-hydroxylating or -epoxidizing), EC 1.14.14.1
   H+ + 2 NADPH + 2 O2 + trichloroethanol -> 3 H2O + 2 NADP+ + trichloroacetate  (cytosol)
   Genes: CYP2C9

17073. trichloroethanol, NADPH:oxygen oxidoreductase (RH-hydroxylating or -epoxidizing), EC 1.14.14.1
   H+ + 2 NADPH + 2 O2 + trichloroethanol -> 3 H2O + 2 NADP+ + trichloroacetate  (cytosol)
   Genes: CYP2C8

17074. trichloroethanol, NADPH:oxygen oxidoreductase (RH-hydroxylating or -epoxidizing), EC 1.14.14.1
   H+ + 2 NADPH + 2 O2 + trichloroethanol -> 3 H2O + 2 NADP+ + trichloroacetate  (cytosol)
   Genes: CYP1A1

17075. trichloroethanol, NADPH:oxygen oxidoreductase (RH-hydroxylating or -epoxidizing), EC 1.14.14.1
   H+ + 2 NADPH + 2 O2 + trichloroethanol -> 3 H2O + 2 NADP+ + trichloroacetate  (cytosol)
   Genes: CYP3A4

17076. trichloroethanol, NADPH:oxygen oxidoreductase (RH-hydroxylating or -epoxidizing), EC 1.14.14.1
   H+ + 2 NADPH + 2 O2 + trichloroethanol -> 3 H2O + 2 NADP+ + trichloroacetate  (cytosol)
   Genes: CYP3A7

17077. trichloroethanol:NAD+ oxidoreductase, EC 1.1.1.1
   chloral hydrate + H+ + NADH -> H2O + NAD+ + trichloroethanol  (cytosol)
   Genes: ADH6

17078. trichloroethanol:NAD+ oxidoreductase, EC 1.1.1.1
   chloral hydrate + H+ + NADH -> H2O + NAD+ + trichloroethanol  (cytosol)
   Genes: ADH1A

17079. trichloroethanol:NAD+ oxidoreductase, EC 1.1.1.1
   chloral hydrate + H+ + NADH -> H2O + NAD+ + trichloroethanol  (cytosol)
   Genes: ADH7

17080. trichloroethanol:NAD+ oxidoreductase, EC 1.1.1.1
   chloral hydrate + H+ + NADH -> H2O + NAD+ + trichloroethanol  (cytosol)
   Genes: ADH1B

17081. trichloroethanol:NAD+ oxidoreductase, EC 1.1.1.1
   chloral hydrate + H+ + NADH -> H2O + NAD+ + trichloroethanol  (cytosol)
   Genes: ADH5

17082. trichloroethanol:NAD+ oxidoreductase, EC 1.1.1.1
   chloral hydrate + H+ + NADH -> H2O + NAD+ + trichloroethanol  (cytosol)
   Genes: ADH4

17083. trichloroethanol:NAD+ oxidoreductase, EC 1.1.1.1
   chloral hydrate + H+ + NADH -> H2O + NAD+ + trichloroethanol  (cytosol)
   Genes: ADH1C

17084. trichloroethene, NADPH:oxygen oxidoreductase (RH-hydroxylating or -epoxidizing), EC 1.14.14.1
   H+ + NADPH + O2 + trichloroethene -> chloral + H2O + NADP+  (cytosol)
   Genes: CYP2C19

17085. trichloroethene, NADPH:oxygen oxidoreductase (RH-hydroxylating or -epoxidizing), EC 1.14.14.1
   H+ + NADPH + O2 + trichloroethene -> chloral + H2O + NADP+  (cytosol)
   Genes: CYP3A5

17086. trichloroethene, NADPH:oxygen oxidoreductase (RH-hydroxylating or -epoxidizing), EC 1.14.14.1
   H+ + NADPH + O2 + trichloroethene -> chloral + H2O + NADP+  (cytosol)
   Genes: CYP2C18

17087. trichloroethene, NADPH:oxygen oxidoreductase (RH-hydroxylating or -epoxidizing), EC 1.14.14.1
   H+ + NADPH + O2 + trichloroethene -> chloral + H2O + NADP+  (cytosol)
   Genes: CYP1B1

17088. trichloroethene, NADPH:oxygen oxidoreductase (RH-hydroxylating or -epoxidizing), EC 1.14.14.1
   H+ + NADPH + O2 + trichloroethene -> chloral + H2O + NADP+  (cytosol)
   Genes: CYP2C9

17089. trichloroethene, NADPH:oxygen oxidoreductase (RH-hydroxylating or -epoxidizing), EC 1.14.14.1
   H+ + NADPH + O2 + trichloroethene -> chloral + H2O + NADP+  (cytosol)
   Genes: CYP2C8

17090. trichloroethene, NADPH:oxygen oxidoreductase (RH-hydroxylating or -epoxidizing), EC 1.14.14.1
   H+ + NADPH + O2 + trichloroethene -> chloral + H2O + NADP+  (cytosol)
   Genes: CYP1A1

17091. trichloroethene, NADPH:oxygen oxidoreductase (RH-hydroxylating or -epoxidizing), EC 1.14.14.1
   H+ + NADPH + O2 + trichloroethene -> chloral + H2O + NADP+  (cytosol)
   Genes: CYP3A4

17092. trichloroethene, NADPH:oxygen oxidoreductase (RH-hydroxylating or -epoxidizing), EC 1.14.14.1
   H+ + NADPH + O2 + trichloroethene -> chloral + H2O + NADP+  (cytosol)
   Genes: CYP3A7

17093. MAR07052, EC 1.14.14.1
   7,12-dimethylbenz[a]anthracene + H+ + NADPH + O2 -> 1a,11b-dihydro-4,9-dimethylbenz[a]anthra[3,4-b]oxirene + H2O + NADP+  (cytosol)
   Genes: CYP1B1

17094. microsomal epoxide hydrolase, EC 3.3.2.9
   1a,11b-dihydro-4,9-dimethylbenz[a]anthra[3,4-b]oxirene + H2O -> trans-3,4-dihydro-3,4-dihydroxy-7,12-dimethylbenz[a]anthracene  (cytosol)
   Genes: EPHX1

17095. MAR07056_EXP_1, EC 1.14.14.1
   H+ + NADPH + O2 + trans-3,4-dihydro-3,4-dihydroxy-7,12-dimethylbenz[a]anthracene -> (1aalpha,2beta,3alpha,11calpha)-1a,2,3,11c-tetrahydro-6,11-dimethylbenzo[6,7]phenanthro[3,4-b]oxirene-2,3-diol + H2O + NADP+  (cytosol)
   Genes: CYP3A43

17096. MAR07056_EXP_10, EC 1.14.14.1
   H+ + NADPH + O2 + trans-3,4-dihydro-3,4-dihydroxy-7,12-dimethylbenz[a]anthracene -> (1aalpha,2beta,3alpha,11calpha)-1a,2,3,11c-tetrahydro-6,11-dimethylbenzo[6,7]phenanthro[3,4-b]oxirene-2,3-diol + H2O + NADP+  (cytosol)
   Genes: CYP2C19

17097. MAR07056_EXP_2, EC 1.14.14.1
   H+ + NADPH + O2 + trans-3,4-dihydro-3,4-dihydroxy-7,12-dimethylbenz[a]anthracene -> (1aalpha,2beta,3alpha,11calpha)-1a,2,3,11c-tetrahydro-6,11-dimethylbenzo[6,7]phenanthro[3,4-b]oxirene-2,3-diol + H2O + NADP+  (cytosol)
   Genes: CYP3A5

17098. MAR07056_EXP_3, EC 1.14.14.1
   H+ + NADPH + O2 + trans-3,4-dihydro-3,4-dihydroxy-7,12-dimethylbenz[a]anthracene -> (1aalpha,2beta,3alpha,11calpha)-1a,2,3,11c-tetrahydro-6,11-dimethylbenzo[6,7]phenanthro[3,4-b]oxirene-2,3-diol + H2O + NADP+  (cytosol)
   Genes: CYP2C18

17099. MAR07056_EXP_4, EC 1.14.14.1
   H+ + NADPH + O2 + trans-3,4-dihydro-3,4-dihydroxy-7,12-dimethylbenz[a]anthracene -> (1aalpha,2beta,3alpha,11calpha)-1a,2,3,11c-tetrahydro-6,11-dimethylbenzo[6,7]phenanthro[3,4-b]oxirene-2,3-diol + H2O + NADP+  (cytosol)
   Genes: CYP1B1

17100. MAR07056_EXP_5, EC 1.14.14.1
   H+ + NADPH + O2 + trans-3,4-dihydro-3,4-dihydroxy-7,12-dimethylbenz[a]anthracene -> (1aalpha,2beta,3alpha,11calpha)-1a,2,3,11c-tetrahydro-6,11-dimethylbenzo[6,7]phenanthro[3,4-b]oxirene-2,3-diol + H2O + NADP+  (cytosol)
   Genes: CYP2C9

17101. MAR07056_EXP_6, EC 1.14.14.1
   H+ + NADPH + O2 + trans-3,4-dihydro-3,4-dihydroxy-7,12-dimethylbenz[a]anthracene -> (1aalpha,2beta,3alpha,11calpha)-1a,2,3,11c-tetrahydro-6,11-dimethylbenzo[6,7]phenanthro[3,4-b]oxirene-2,3-diol + H2O + NADP+  (cytosol)
   Genes: CYP2C8

17102. MAR07056_EXP_7, EC 1.14.14.1
   H+ + NADPH + O2 + trans-3,4-dihydro-3,4-dihydroxy-7,12-dimethylbenz[a]anthracene -> (1aalpha,2beta,3alpha,11calpha)-1a,2,3,11c-tetrahydro-6,11-dimethylbenzo[6,7]phenanthro[3,4-b]oxirene-2,3-diol + H2O + NADP+  (cytosol)
   Genes: CYP1A1

17103. MAR07056_EXP_8, EC 1.14.14.1
   H+ + NADPH + O2 + trans-3,4-dihydro-3,4-dihydroxy-7,12-dimethylbenz[a]anthracene -> (1aalpha,2beta,3alpha,11calpha)-1a,2,3,11c-tetrahydro-6,11-dimethylbenzo[6,7]phenanthro[3,4-b]oxirene-2,3-diol + H2O + NADP+  (cytosol)
   Genes: CYP3A4

17104. MAR07056_EXP_9, EC 1.14.14.1
   H+ + NADPH + O2 + trans-3,4-dihydro-3,4-dihydroxy-7,12-dimethylbenz[a]anthracene -> (1aalpha,2beta,3alpha,11calpha)-1a,2,3,11c-tetrahydro-6,11-dimethylbenzo[6,7]phenanthro[3,4-b]oxirene-2,3-diol + H2O + NADP+  (cytosol)
   Genes: CYP3A7

17105. MAR07053_EXP_1, EC 1.14.14.1
   7,12-dimethylbenz[a]anthracene + H+ + NADPH + O2 -> 7-hydroxymethyl-12-methylbenz[a]anthracene + H2O + NADP+  (cytosol)
   Genes: CYP3A43

17106. MAR07053_EXP_10, EC 1.14.14.1
   7,12-dimethylbenz[a]anthracene + H+ + NADPH + O2 -> 7-hydroxymethyl-12-methylbenz[a]anthracene + H2O + NADP+  (cytosol)
   Genes: CYP2C19

17107. MAR07053_EXP_2, EC 1.14.14.1
   7,12-dimethylbenz[a]anthracene + H+ + NADPH + O2 -> 7-hydroxymethyl-12-methylbenz[a]anthracene + H2O + NADP+  (cytosol)
   Genes: CYP3A5

17108. MAR07053_EXP_3, EC 1.14.14.1
   7,12-dimethylbenz[a]anthracene + H+ + NADPH + O2 -> 7-hydroxymethyl-12-methylbenz[a]anthracene + H2O + NADP+  (cytosol)
   Genes: CYP2C18

17109. MAR07053_EXP_4, EC 1.14.14.1
   7,12-dimethylbenz[a]anthracene + H+ + NADPH + O2 -> 7-hydroxymethyl-12-methylbenz[a]anthracene + H2O + NADP+  (cytosol)
   Genes: CYP1B1

17110. MAR07053_EXP_5, EC 1.14.14.1
   7,12-dimethylbenz[a]anthracene + H+ + NADPH + O2 -> 7-hydroxymethyl-12-methylbenz[a]anthracene + H2O + NADP+  (cytosol)
   Genes: CYP2C9

17111. MAR07053_EXP_6, EC 1.14.14.1
   7,12-dimethylbenz[a]anthracene + H+ + NADPH + O2 -> 7-hydroxymethyl-12-methylbenz[a]anthracene + H2O + NADP+  (cytosol)
   Genes: CYP2C8

17112. MAR07053_EXP_7, EC 1.14.14.1
   7,12-dimethylbenz[a]anthracene + H+ + NADPH + O2 -> 7-hydroxymethyl-12-methylbenz[a]anthracene + H2O + NADP+  (cytosol)
   Genes: CYP1A1

17113. MAR07053_EXP_8, EC 1.14.14.1
   7,12-dimethylbenz[a]anthracene + H+ + NADPH + O2 -> 7-hydroxymethyl-12-methylbenz[a]anthracene + H2O + NADP+  (cytosol)
   Genes: CYP3A4

17114. MAR07053_EXP_9, EC 1.14.14.1
   7,12-dimethylbenz[a]anthracene + H+ + NADPH + O2 -> 7-hydroxymethyl-12-methylbenz[a]anthracene + H2O + NADP+  (cytosol)
   Genes: CYP3A7

17115. MAR07054_EXP_1, EC 1.14.14.1
   7,12-dimethylbenz[a]anthracene + H+ + NADPH + O2 -> 7,12-dimethylbenz[a]anthracene 5,6-oxide + H2O + NADP+  (cytosol)
   Genes: CYP3A43

17116. microsomal epoxide hydrolase, EC 3.3.2.9
   7,12-dimethylbenz[a]anthracene 5,6-oxide + H2O -> trans-5,6-dihydro-5,6-dihydroxy-7,12-dimethylbenz[a]anthracene  (cytosol)
   Genes: EPHX1

17117. MAR07054_EXP_10, EC 1.14.14.1
   7,12-dimethylbenz[a]anthracene + H+ + NADPH + O2 -> 7,12-dimethylbenz[a]anthracene 5,6-oxide + H2O + NADP+  (cytosol)
   Genes: CYP2C19

17118. MAR07054_EXP_2, EC 1.14.14.1
   7,12-dimethylbenz[a]anthracene + H+ + NADPH + O2 -> 7,12-dimethylbenz[a]anthracene 5,6-oxide + H2O + NADP+  (cytosol)
   Genes: CYP3A5

17119. MAR07054_EXP_3, EC 1.14.14.1
   7,12-dimethylbenz[a]anthracene + H+ + NADPH + O2 -> 7,12-dimethylbenz[a]anthracene 5,6-oxide + H2O + NADP+  (cytosol)
   Genes: CYP2C18

17120. MAR07054_EXP_4, EC 1.14.14.1
   7,12-dimethylbenz[a]anthracene + H+ + NADPH + O2 -> 7,12-dimethylbenz[a]anthracene 5,6-oxide + H2O + NADP+  (cytosol)
   Genes: CYP1B1

17121. MAR07054_EXP_5, EC 1.14.14.1
   7,12-dimethylbenz[a]anthracene + H+ + NADPH + O2 -> 7,12-dimethylbenz[a]anthracene 5,6-oxide + H2O + NADP+  (cytosol)
   Genes: CYP2C9

17122. MAR07054_EXP_6, EC 1.14.14.1
   7,12-dimethylbenz[a]anthracene + H+ + NADPH + O2 -> 7,12-dimethylbenz[a]anthracene 5,6-oxide + H2O + NADP+  (cytosol)
   Genes: CYP2C8

17123. MAR07054_EXP_7, EC 1.14.14.1
   7,12-dimethylbenz[a]anthracene + H+ + NADPH + O2 -> 7,12-dimethylbenz[a]anthracene 5,6-oxide + H2O + NADP+  (cytosol)
   Genes: CYP1A1

17124. MAR07054_EXP_8, EC 1.14.14.1
   7,12-dimethylbenz[a]anthracene + H+ + NADPH + O2 -> 7,12-dimethylbenz[a]anthracene 5,6-oxide + H2O + NADP+  (cytosol)
   Genes: CYP3A4

17125. MAR07054_EXP_9, EC 1.14.14.1
   7,12-dimethylbenz[a]anthracene + H+ + NADPH + O2 -> 7,12-dimethylbenz[a]anthracene 5,6-oxide + H2O + NADP+  (cytosol)
   Genes: CYP3A7

17126. carbonyl reductase, EC 1.1.1.146, 1.1.1.184, 1.3.1.20
   4-(n-nitrosomethylamino)-1-(3-pyridyl)-1-butanone + H+ + NADPH -> 4-(methylnitrosamino)-1-(3-pyridyl)-1-butanol + NADP+  (cytosol)
   Genes: DHDH

17127. MAR07063
   4-(methylnitrosamino)-1-(3-pyridyl)-1-butanol + H+ + NADPH + O2 -> 1-(methylnitrosoamino)-4-(3-pyridinyl)-1,4-butanediol + H2O + NADP+  (cytosol)
   Genes: CYP2A13

17128. MAR07073
   1-(methylnitrosoamino)-4-(3-pyridinyl)-1,4-butanediol -> 5-(3-pyridyl)-2-hydroxytetrahydrofuran + N-nitrosomethanamine  (cytosol)

17129. MAR07074
   5-(3-pyridyl)-2-hydroxytetrahydrofuran + NADPH + O2 -> gamma-hydroxy-3-pyridinebutanoate + H2O + NADP+  (cytosol)

17130. MAR07064
   4-(methylnitrosamino)-1-(3-pyridyl)-1-butanol + H+ + NADPH + O2 -> alpha-[3-[(hydroxymethyl)nitrosoamino]propyl]-3-pyridinemethanol + H2O + NADP+  (cytosol)
   Genes: CYP2A13

17131. MAR07077
   alpha-[3-[(hydroxymethyl)nitrosoamino]propyl]-3-pyridinemethanol -> alpha-[3-(nitrosoamino)propyl]-3-pyridinemethanol + formaldehyde  (cytosol)

17132. MAR07075
   alpha-[3-(nitrosoamino)propyl]-3-pyridinemethanol -> 1-(3-pyridinyl)-1,4-butanediol + nitrogen  (cytosol)

17133. MAR07076
   1-(3-pyridinyl)-1,4-butanediol + NADPH + O2 -> gamma-hydroxy-3-pyridinebutanoate + 2 H+ + H2O + NADP+  (cytosol)

17134. MAR07067
   4-(methylnitrosamino)-1-(3-pyridyl)-1-butanol + H+ + NADPH + O2 -> 4-(methylnitrosamino)-1-(3-pyridyl-N-oxide)-1-butanol + H2O + NADP+  (cytosol)

17135. carbonyl reductase, EC 1.1.1.146, 1.1.1.184, 1.3.1.20
   4-(n-nitrosomethylamino)-1-(3-pyridyl)-1-butanone + H+ + NADPH -> 4-(methylnitrosamino)-1-(3-pyridyl)-1-butanol + NADP+  (cytosol)
   Genes: HSD11B1

17136. carbonyl reductase, EC 1.1.1.146, 1.1.1.184, 1.3.1.20
   4-(n-nitrosomethylamino)-1-(3-pyridyl)-1-butanone + H+ + NADPH -> 4-(methylnitrosamino)-1-(3-pyridyl)-1-butanol + NADP+  (cytosol)
   Genes: AKR1C2

17137. carbonyl reductase, EC 1.1.1.146, 1.1.1.184, 1.3.1.20
   4-(n-nitrosomethylamino)-1-(3-pyridyl)-1-butanone + H+ + NADPH -> 4-(methylnitrosamino)-1-(3-pyridyl)-1-butanol + NADP+  (cytosol)
   Genes: CBR1

17138. carbonyl reductase, EC 1.1.1.146, 1.1.1.184, 1.3.1.20
   4-(n-nitrosomethylamino)-1-(3-pyridyl)-1-butanone + H+ + NADPH -> 4-(methylnitrosamino)-1-(3-pyridyl)-1-butanol + NADP+  (cytosol)
   Genes: CBR3

17139. carbonyl reductase, EC 1.1.1.146, 1.1.1.184, 1.3.1.20
   4-(n-nitrosomethylamino)-1-(3-pyridyl)-1-butanone + H+ + NADPH -> 4-(methylnitrosamino)-1-(3-pyridyl)-1-butanol + NADP+  (cytosol)
   Genes: AKR1C1

17140. carbonyl reductase, EC 1.1.1.146, 1.1.1.184, 1.3.1.20
   4-(n-nitrosomethylamino)-1-(3-pyridyl)-1-butanone + H+ + NADPH -> 4-(methylnitrosamino)-1-(3-pyridyl)-1-butanol + NADP+  (cytosol)
   Genes: AKR1C3

17141. carbonyl reductase, EC 1.1.1.146, 1.1.1.184, 1.3.1.20
   4-(n-nitrosomethylamino)-1-(3-pyridyl)-1-butanone + H+ + NADPH -> 4-(methylnitrosamino)-1-(3-pyridyl)-1-butanol + NADP+  (cytosol)
   Genes: AKR1C4

17142. MAR07060_EXP_1, EC 1.14.14.1
   4-(n-nitrosomethylamino)-1-(3-pyridyl)-1-butanone + H+ + NADPH + O2 -> 4-[(hydroxymethyl)nitrosoamino]-1-(3-pyridinyl)-1-butanone + H2O + NADP+  (cytosol)
   Genes: CYP3A43

17143. MAR07068
   4-[(hydroxymethyl)nitrosoamino]-1-(3-pyridinyl)-1-butanone -> 4-(nitrosoamino)-1-(3-pyridinyl)-1-butanone + formaldehyde  (cytosol)

17144. MAR07069
   4-(nitrosoamino)-1-(3-pyridinyl)-1-butanone -> 4-hydroxy-1-(3-pyridinyl)-1-butanone + nitrogen  (cytosol)

17145. MAR07070
   4-hydroxy-1-(3-pyridinyl)-1-butanone + NADPH + O2 -> 3-succinoylpyridine + H+ + H2O + NADP+  (cytosol)

17146. MAR07060_EXP_10, EC 1.14.14.1
   4-(n-nitrosomethylamino)-1-(3-pyridyl)-1-butanone + H+ + NADPH + O2 -> 4-[(hydroxymethyl)nitrosoamino]-1-(3-pyridinyl)-1-butanone + H2O + NADP+  (cytosol)
   Genes: CYP2C19

17147. MAR07060_EXP_2, EC 1.14.14.1
   4-(n-nitrosomethylamino)-1-(3-pyridyl)-1-butanone + H+ + NADPH + O2 -> 4-[(hydroxymethyl)nitrosoamino]-1-(3-pyridinyl)-1-butanone + H2O + NADP+  (cytosol)
   Genes: CYP3A5

17148. MAR07060_EXP_3, EC 1.14.14.1
   4-(n-nitrosomethylamino)-1-(3-pyridyl)-1-butanone + H+ + NADPH + O2 -> 4-[(hydroxymethyl)nitrosoamino]-1-(3-pyridinyl)-1-butanone + H2O + NADP+  (cytosol)
   Genes: CYP2C18

17149. MAR07060_EXP_4, EC 1.14.14.1
   4-(n-nitrosomethylamino)-1-(3-pyridyl)-1-butanone + H+ + NADPH + O2 -> 4-[(hydroxymethyl)nitrosoamino]-1-(3-pyridinyl)-1-butanone + H2O + NADP+  (cytosol)
   Genes: CYP1B1

17150. MAR07060_EXP_5, EC 1.14.14.1
   4-(n-nitrosomethylamino)-1-(3-pyridyl)-1-butanone + H+ + NADPH + O2 -> 4-[(hydroxymethyl)nitrosoamino]-1-(3-pyridinyl)-1-butanone + H2O + NADP+  (cytosol)
   Genes: CYP2C9

17151. MAR07060_EXP_6, EC 1.14.14.1
   4-(n-nitrosomethylamino)-1-(3-pyridyl)-1-butanone + H+ + NADPH + O2 -> 4-[(hydroxymethyl)nitrosoamino]-1-(3-pyridinyl)-1-butanone + H2O + NADP+  (cytosol)
   Genes: CYP2C8

17152. MAR07060_EXP_7, EC 1.14.14.1
   4-(n-nitrosomethylamino)-1-(3-pyridyl)-1-butanone + H+ + NADPH + O2 -> 4-[(hydroxymethyl)nitrosoamino]-1-(3-pyridinyl)-1-butanone + H2O + NADP+  (cytosol)
   Genes: CYP1A1

17153. MAR07060_EXP_8, EC 1.14.14.1
   4-(n-nitrosomethylamino)-1-(3-pyridyl)-1-butanone + H+ + NADPH + O2 -> 4-[(hydroxymethyl)nitrosoamino]-1-(3-pyridinyl)-1-butanone + H2O + NADP+  (cytosol)
   Genes: CYP3A4

17154. MAR07060_EXP_9, EC 1.14.14.1
   4-(n-nitrosomethylamino)-1-(3-pyridyl)-1-butanone + H+ + NADPH + O2 -> 4-[(hydroxymethyl)nitrosoamino]-1-(3-pyridinyl)-1-butanone + H2O + NADP+  (cytosol)
   Genes: CYP3A7

17155. MAR07061_EXP_1, EC 1.14.14.1
   4-(n-nitrosomethylamino)-1-(3-pyridyl)-1-butanone + H+ + NADPH + O2 -> 4-hydroxy-4-(methylnitrosoamino)-1-(3-pyridinyl)-1-butanone + H2O + NADP+  (cytosol)
   Genes: CYP2D6

17156. MAR07071
   4-hydroxy-4-(methylnitrosoamino)-1-(3-pyridinyl)-1-butanone -> 4-oxo-1-(3-pyridyl)-1-butanone + N-nitrosomethanamine  (cytosol)

17157. MAR07072
   4-oxo-1-(3-pyridyl)-1-butanone + H+ + NADPH + O2 -> 3-succinoylpyridine + H2O + NADP+  (cytosol)

17158. MAR07061_EXP_2, EC 1.14.14.1
   4-(n-nitrosomethylamino)-1-(3-pyridyl)-1-butanone + H+ + NADPH + O2 -> 4-hydroxy-4-(methylnitrosoamino)-1-(3-pyridinyl)-1-butanone + H2O + NADP+  (cytosol)
   Genes: CYP2E1

17159. MAR07061_EXP_3, EC 1.14.14.1
   4-(n-nitrosomethylamino)-1-(3-pyridyl)-1-butanone + H+ + NADPH + O2 -> 4-hydroxy-4-(methylnitrosoamino)-1-(3-pyridinyl)-1-butanone + H2O + NADP+  (cytosol)
   Genes: CYP2A13

17160. MAR07061_EXP_4, EC 1.14.14.1
   4-(n-nitrosomethylamino)-1-(3-pyridyl)-1-butanone + H+ + NADPH + O2 -> 4-hydroxy-4-(methylnitrosoamino)-1-(3-pyridinyl)-1-butanone + H2O + NADP+  (cytosol)
   Genes: CYP2A7

17161. MAR07061_EXP_5, EC 1.14.14.1
   4-(n-nitrosomethylamino)-1-(3-pyridyl)-1-butanone + H+ + NADPH + O2 -> 4-hydroxy-4-(methylnitrosoamino)-1-(3-pyridinyl)-1-butanone + H2O + NADP+  (cytosol)
   Genes: CYP2A6

17162. MAR07062
   4-(n-nitrosomethylamino)-1-(3-pyridyl)-1-butanone + H+ + NADPH + O2 -> 4-(methylnitrosamino)-1-(1-oxido-3-pyridinyl)-1-butanone + H2O + NADP+  (cytosol)

17163. 1-nitronaphthalene, NADPH:oxygen oxidoreductase (RH-hydroxylating or -epoxidizing), EC 1.14.14.1
   1-nitronaphthalene + 2 H+ + NADPH + O2 -> 1-nitronaphthalene-5,6-oxide + H2O + NADP+  (cytosol)
   Genes: CYP3A43

17164. 1-nitronaphthalene-5,6-oxide hydrolase, EC 3.3.2.9
   1-nitronaphthalene-5,6-oxide + H2O -> 1-nitro-5,6-dihydroxy-dihydronaphthalene  (cytosol)
   Genes: EPHX1

17165. 1-nitronaphthalene, NADPH:oxygen oxidoreductase (RH-hydroxylating or -epoxidizing), EC 1.14.14.1
   1-nitronaphthalene + 2 H+ + NADPH + O2 -> 1-nitronaphthalene-5,6-oxide + H2O + NADP+  (cytosol)
   Genes: CYP2C19

17166. 1-nitronaphthalene, NADPH:oxygen oxidoreductase (RH-hydroxylating or -epoxidizing), EC 1.14.14.1
   1-nitronaphthalene + 2 H+ + NADPH + O2 -> 1-nitronaphthalene-5,6-oxide + H2O + NADP+  (cytosol)
   Genes: CYP3A5

17167. 1-nitronaphthalene, NADPH:oxygen oxidoreductase (RH-hydroxylating or -epoxidizing), EC 1.14.14.1
   1-nitronaphthalene + 2 H+ + NADPH + O2 -> 1-nitronaphthalene-5,6-oxide + H2O + NADP+  (cytosol)
   Genes: CYP2C18

17168. 1-nitronaphthalene, NADPH:oxygen oxidoreductase (RH-hydroxylating or -epoxidizing), EC 1.14.14.1
   1-nitronaphthalene + 2 H+ + NADPH + O2 -> 1-nitronaphthalene-5,6-oxide + H2O + NADP+  (cytosol)
   Genes: CYP1B1

17169. 1-nitronaphthalene, NADPH:oxygen oxidoreductase (RH-hydroxylating or -epoxidizing), EC 1.14.14.1
   1-nitronaphthalene + 2 H+ + NADPH + O2 -> 1-nitronaphthalene-5,6-oxide + H2O + NADP+  (cytosol)
   Genes: CYP2C9

17170. 1-nitronaphthalene, NADPH:oxygen oxidoreductase (RH-hydroxylating or -epoxidizing), EC 1.14.14.1
   1-nitronaphthalene + 2 H+ + NADPH + O2 -> 1-nitronaphthalene-5,6-oxide + H2O + NADP+  (cytosol)
   Genes: CYP2C8

17171. 1-nitronaphthalene, NADPH:oxygen oxidoreductase (RH-hydroxylating or -epoxidizing), EC 1.14.14.1
   1-nitronaphthalene + 2 H+ + NADPH + O2 -> 1-nitronaphthalene-5,6-oxide + H2O + NADP+  (cytosol)
   Genes: CYP1A1

17172. 1-nitronaphthalene, NADPH:oxygen oxidoreductase (RH-hydroxylating or -epoxidizing), EC 1.14.14.1
   1-nitronaphthalene + 2 H+ + NADPH + O2 -> 1-nitronaphthalene-5,6-oxide + H2O + NADP+  (cytosol)
   Genes: CYP3A4

17173. 1-nitronaphthalene, NADPH:oxygen oxidoreductase (RH-hydroxylating or -epoxidizing), EC 1.14.14.1
   1-nitronaphthalene + 2 H+ + NADPH + O2 -> 1-nitronaphthalene-5,6-oxide + H2O + NADP+  (cytosol)
   Genes: CYP3A7

17174. 1-nitronaphthalene, NADPH:oxygen oxidoreductase (RH-hydroxylating or -epoxidizing), EC 1.14.14.1
   1-nitronaphthalene + 2 H+ + NADPH + O2 -> 1-nitronaphthalene-7,8-oxide + H2O + NADP+  (cytosol)
   Genes: CYP3A43

17175. 1-nitronaphthalene, NADPH:oxygen oxidoreductase (RH-hydroxylating or -epoxidizing), EC 1.14.14.1
   1-nitronaphthalene + 2 H+ + NADPH + O2 -> 1-nitronaphthalene-7,8-oxide + H2O + NADP+  (cytosol)
   Genes: CYP2C19

17176. 1-nitronaphthalene, NADPH:oxygen oxidoreductase (RH-hydroxylating or -epoxidizing), EC 1.14.14.1
   1-nitronaphthalene + 2 H+ + NADPH + O2 -> 1-nitronaphthalene-7,8-oxide + H2O + NADP+  (cytosol)
   Genes: CYP3A5

17177. 1-nitronaphthalene, NADPH:oxygen oxidoreductase (RH-hydroxylating or -epoxidizing), EC 1.14.14.1
   1-nitronaphthalene + 2 H+ + NADPH + O2 -> 1-nitronaphthalene-7,8-oxide + H2O + NADP+  (cytosol)
   Genes: CYP2C18

17178. 1-nitronaphthalene, NADPH:oxygen oxidoreductase (RH-hydroxylating or -epoxidizing), EC 1.14.14.1
   1-nitronaphthalene + 2 H+ + NADPH + O2 -> 1-nitronaphthalene-7,8-oxide + H2O + NADP+  (cytosol)
   Genes: CYP1B1

17179. 1-nitronaphthalene, NADPH:oxygen oxidoreductase (RH-hydroxylating or -epoxidizing), EC 1.14.14.1
   1-nitronaphthalene + 2 H+ + NADPH + O2 -> 1-nitronaphthalene-7,8-oxide + H2O + NADP+  (cytosol)
   Genes: CYP2C9

17180. 1-nitronaphthalene, NADPH:oxygen oxidoreductase (RH-hydroxylating or -epoxidizing), EC 1.14.14.1
   1-nitronaphthalene + 2 H+ + NADPH + O2 -> 1-nitronaphthalene-7,8-oxide + H2O + NADP+  (cytosol)
   Genes: CYP2C8

17181. 1-nitronaphthalene, NADPH:oxygen oxidoreductase (RH-hydroxylating or -epoxidizing), EC 1.14.14.1
   1-nitronaphthalene + 2 H+ + NADPH + O2 -> 1-nitronaphthalene-7,8-oxide + H2O + NADP+  (cytosol)
   Genes: CYP1A1

17182. 1-nitronaphthalene, NADPH:oxygen oxidoreductase (RH-hydroxylating or -epoxidizing), EC 1.14.14.1
   1-nitronaphthalene + 2 H+ + NADPH + O2 -> 1-nitronaphthalene-7,8-oxide + H2O + NADP+  (cytosol)
   Genes: CYP3A4

17183. 1-nitronaphthalene, NADPH:oxygen oxidoreductase (RH-hydroxylating or -epoxidizing), EC 1.14.14.1
   1-nitronaphthalene + 2 H+ + NADPH + O2 -> 1-nitronaphthalene-7,8-oxide + H2O + NADP+  (cytosol)
   Genes: CYP3A7

17184. MAR07085
   1-nitronaphthalene + 3 H+ -> 1-nitrosonaphthalene + H2O  (cytosol)

17185. MAR07086
   1-nitrosonaphthalene + 2 H+ -> N-hydroxy-1-aminonaphthalene  (cytosol)

17186. MAR07087
   2 H+ + N-hydroxy-1-aminonaphthalene -> 1-naphthylamine + H2O  (cytosol)

17187. 1,1-dichloroethylene, NADPH:oxygen oxidoreductase (RH-hydroxylating or -epoxidizing), EC 1.14.14.1
   1,1-dichloroethylene + H+ + NADPH + O2 -> 2,2-dichloroacetaldehyde + H2O + NADP+  (cytosol)
   Genes: CYP3A43

17188. S-(2,2-dichloro-1-hydroxy)ethyl-glutathione 2,2-dichloroacetaldehyde-lyase (glutathione-forming), EC 2.5.1.18
   2,2-dichloroacetaldehyde + GSH + H+ -> S-(2,2-dichloro-1-hydroxy)ethyl glutathione  (cytosol)
   Genes: GSTA5

17189. S-(2,2-dichloro-1-hydroxy)ethyl-glutathione 2,2-dichloroacetaldehyde-lyase (glutathione-forming), EC 2.5.1.18
   2,2-dichloroacetaldehyde + GSH + H+ -> S-(2,2-dichloro-1-hydroxy)ethyl glutathione  (cytosol)
   Genes: GSTK1

17190. S-(2,2-dichloro-1-hydroxy)ethyl-glutathione 2,2-dichloroacetaldehyde-lyase (glutathione-forming), EC 2.5.1.18
   2,2-dichloroacetaldehyde + GSH + H+ -> S-(2,2-dichloro-1-hydroxy)ethyl glutathione  (cytosol)
   Genes: GSTM2

17191. S-(2,2-dichloro-1-hydroxy)ethyl-glutathione 2,2-dichloroacetaldehyde-lyase (glutathione-forming), EC 2.5.1.18
   2,2-dichloroacetaldehyde + GSH + H+ -> S-(2,2-dichloro-1-hydroxy)ethyl glutathione  (cytosol)
   Genes: GSTA1

17192. S-(2,2-dichloro-1-hydroxy)ethyl-glutathione 2,2-dichloroacetaldehyde-lyase (glutathione-forming), EC 2.5.1.18
   2,2-dichloroacetaldehyde + GSH + H+ -> S-(2,2-dichloro-1-hydroxy)ethyl glutathione  (cytosol)
   Genes: GSTA2

17193. S-(2,2-dichloro-1-hydroxy)ethyl-glutathione 2,2-dichloroacetaldehyde-lyase (glutathione-forming), EC 2.5.1.18
   2,2-dichloroacetaldehyde + GSH + H+ -> S-(2,2-dichloro-1-hydroxy)ethyl glutathione  (cytosol)
   Genes: GSTO2

17194. S-(2,2-dichloro-1-hydroxy)ethyl-glutathione 2,2-dichloroacetaldehyde-lyase (glutathione-forming), EC 2.5.1.18
   2,2-dichloroacetaldehyde + GSH + H+ -> S-(2,2-dichloro-1-hydroxy)ethyl glutathione  (cytosol)
   Genes: GSTP1

17195. S-(2,2-dichloro-1-hydroxy)ethyl-glutathione 2,2-dichloroacetaldehyde-lyase (glutathione-forming), EC 2.5.1.18
   2,2-dichloroacetaldehyde + GSH + H+ -> S-(2,2-dichloro-1-hydroxy)ethyl glutathione  (cytosol)
   Genes: MGST2

17196. S-(2,2-dichloro-1-hydroxy)ethyl-glutathione 2,2-dichloroacetaldehyde-lyase (glutathione-forming), EC 2.5.1.18
   2,2-dichloroacetaldehyde + GSH + H+ -> S-(2,2-dichloro-1-hydroxy)ethyl glutathione  (cytosol)
   Genes: GSTM1

17197. S-(2,2-dichloro-1-hydroxy)ethyl-glutathione 2,2-dichloroacetaldehyde-lyase (glutathione-forming), EC 2.5.1.18
   2,2-dichloroacetaldehyde + GSH + H+ -> S-(2,2-dichloro-1-hydroxy)ethyl glutathione  (cytosol)
   Genes: GSTM5

17198. S-(2,2-dichloro-1-hydroxy)ethyl-glutathione 2,2-dichloroacetaldehyde-lyase (glutathione-forming), EC 2.5.1.18
   2,2-dichloroacetaldehyde + GSH + H+ -> S-(2,2-dichloro-1-hydroxy)ethyl glutathione  (cytosol)
   Genes: GSTM3

17199. S-(2,2-dichloro-1-hydroxy)ethyl-glutathione 2,2-dichloroacetaldehyde-lyase (glutathione-forming), EC 2.5.1.18
   2,2-dichloroacetaldehyde + GSH + H+ -> S-(2,2-dichloro-1-hydroxy)ethyl glutathione  (cytosol)
   Genes: MGST3

17200. S-(2,2-dichloro-1-hydroxy)ethyl-glutathione 2,2-dichloroacetaldehyde-lyase (glutathione-forming), EC 2.5.1.18
   2,2-dichloroacetaldehyde + GSH + H+ -> S-(2,2-dichloro-1-hydroxy)ethyl glutathione  (cytosol)
   Genes: GSTO1

17201. MAR07090
   2,2-dichloroacetaldehyde + H2O -> 2,2-dichloro-1,1-ethanediol  (cytosol)

17202. 1,1-dichloroethylene, NADPH:oxygen oxidoreductase (RH-hydroxylating or -epoxidizing), EC 1.14.14.1
   1,1-dichloroethylene + H+ + NADPH + O2 -> 2,2-dichloroacetaldehyde + H2O + NADP+  (cytosol)
   Genes: CYP2C19

17203. 1,1-dichloroethylene, NADPH:oxygen oxidoreductase (RH-hydroxylating or -epoxidizing), EC 1.14.14.1
   1,1-dichloroethylene + H+ + NADPH + O2 -> 2,2-dichloroacetaldehyde + H2O + NADP+  (cytosol)
   Genes: CYP3A5

17204. 1,1-dichloroethylene, NADPH:oxygen oxidoreductase (RH-hydroxylating or -epoxidizing), EC 1.14.14.1
   1,1-dichloroethylene + H+ + NADPH + O2 -> 2,2-dichloroacetaldehyde + H2O + NADP+  (cytosol)
   Genes: CYP2C18

17205. 1,1-dichloroethylene, NADPH:oxygen oxidoreductase (RH-hydroxylating or -epoxidizing), EC 1.14.14.1
   1,1-dichloroethylene + H+ + NADPH + O2 -> 2,2-dichloroacetaldehyde + H2O + NADP+  (cytosol)
   Genes: CYP1B1